One subsystem of Lcrispatus_draftGEM_v4 (V-Varga/Vaginomics__GEMs_MCMM), a genome-scale metabolic model of an organism or community that the file does not name: 17 reactions and 32 genes.

1. ATP pyruvate water phosphotransferase, EC 2.7.9.2
   H2O + ATP + Pyruvate <-> Orthophosphate + AMP + Phosphoenolpyruvate  (system)
   Genes: LCRIS_01560 or Lcrispatus_WP_158182063.1
   Rhea 11367; KEGG R00199
   Note: Included by getKEGGModelForOrganism (without HMMs)

2. phosphate oxaloacetate carboxy lyase adding phosphate phosphoenolpyruvate forming, EC 4.1.1.31
   Orthophosphate + Oxaloacetate <-> H2O + CO2 + Phosphoenolpyruvate  (system)
   Genes: LCRIS_01981 or Lcrispatus_WP_089150033.1
   KEGG R00345
   Note: Included by getKEGGModelForOrganism (without HMMs)

3. 2 phospho D glycerate hydro lyase phosphoenolpyruvate forming, EC 4.2.1.11
   2 Phospho D glycerate <-> H2O + Phosphoenolpyruvate  (system)
   Genes: LCRIS_00903 or Lcrispatus_WP_005718938.1
   Rhea 10167; KEGG R00658
   Note: Included by getKEGGModelForOrganism (without HMMs)

4. acetyl CoA phosphate acetyltransferase, EC 2.3.1.8
   Orthophosphate + Acetyl_CoA <-> CoA + Acetyl_phosphate  (system)
   Genes: LCRIS_00713 or Lcrispatus_WP_013086075.1
   Rhea 19524; KEGG R00230
   Note: Included by getKEGGModelForOrganism (without HMMs)

5. ATP acetate phosphotransferase, EC 2.7.2.1, 2.7.2.15
   ATP + Acetate <-> ADP + Acetyl_phosphate  (system)
   Genes: LCRIS_00746 or LCRIS_01389 or LCRIS_01899 or Lcrispatus_WP_005722775.1 or Lcrispatus_WP_013086997.1 or Lcrispatus_WP_061204823.1
   Rhea 11355; KEGG R00315
   Note: Included by getKEGGModelForOrganism (without HMMs)

6. ATP D fructose 6 phosphate 1 phosphotransferase, EC 2.7.1.11
   ATP + D Fructose 6 phosphate <-> ADP + D Fructose 1 6 bisphosphate  (system)
   Genes: LCRIS_01007 or Lcrispatus_WP_005720158.1
   Rhea 16112; KEGG R00756
   Note: Included by getKEGGModelForOrganism (without HMMs)

7. D fructose 1 6 bisphosphate D glyceraldehyde 3 phosphate lyase glycerone phosphate forming, EC 4.1.2.13
   D Fructose 1 6 bisphosphate <-> Glycerone_phosphate + D Glyceraldehyde 3 phosphate  (system)
   Genes: LCRIS_01622 or Lcrispatus_WP_005725669.1
   Rhea 14732; KEGG R01068
   Note: Included by getKEGGModelForOrganism (without HMMs)

8. ATP R glycerate 2 phosphotransferase, EC 2.7.1.165
   ATP + D_Glycerate <-> ADP + 2 Phospho D glycerate  (system)
   Genes: LCRIS_00728 or Lcrispatus_WP_098035710.1
   KEGG R08572
   Note: Included by getKEGGModelForOrganism (without HMMs)

9. D phosphoglycerate 2 3 phosphomutase, EC 5.4.2.11, 5.4.2.12
   2 Phospho D glycerate <-> 3 Phospho D glycerate  (system)
   Genes: LCRIS_00190 or LCRIS_00340 or LCRIS_01235 or Lcrispatus_WP_005721679.1 or Lcrispatus_WP_005724199.1
   Rhea 15904; KEGG R01518
   Note: Included by getKEGGModelForOrganism (without HMMs)

10. 3 Phospho D glycerate NAD 2 oxidoreductase, EC 1.1.1.95
   NAD + 3 Phospho D glycerate <-> NADH + H + 3_Phosphonooxypyruvate  (system)
   Genes: Lcrispatus_WP_158181863.1
   Rhea 12644; KEGG R01513
   Note: Included by getKEGGModelForOrganism (using HMMs)

11. L glutamate coenzyme F420 0 ligase GDP forming, EC 6.3.2.31
   L_Glutamate + GTP + Coenzyme F420 0 <-> Orthophosphate + GDP + Coenzyme F420 1  (system)
   Genes: LCRIS_01036 or Lcrispatus_WP_158181874.1
   KEGG R09399
   Note: Included by getKEGGModelForOrganism (without HMMs)

12. L glutamate coenzyme F420 1 ligase GDP forming, EC 6.3.2.34
   L_Glutamate + GTP + Coenzyme F420 1 <-> Orthophosphate + GDP + Coenzyme_F420  (system)
   Genes: LCRIS_01036 or Lcrispatus_WP_158181874.1
   KEGG R09400
   Note: Included by getKEGGModelForOrganism (without HMMs)

13. S hydroxymethyl glutathione formaldehyde lyase glutathione forming, EC 4.4.1.22
   Glutathione + Formaldehyde <-> S Hydroxymethyl glutathione  (system)
   Rhea 22491; KEGG R06982
   Note: Included by getKEGGModelForOrganism (without HMMs). Spontaneous reaction

14. O phospho L serine phosphohydrolase, EC 3.1.3.3
   H2O + O Phospho L serine <-> Orthophosphate + L_Serine  (system)
   Genes: Lcrispatus_WP_005720104.1 or Lcrispatus_WP_158181827.1
   Rhea 21211; KEGG R00582
   Note: Included by getKEGGModelForOrganism (using HMMs)

15. 5 10 Methylenetetrahydrofolate glycine hydroxymethyltransferase, EC 2.1.2.1
   H2O + Glycine + 5 10 Methylenetetrahydrofolate <-> L_Serine + Tetrahydrofolate  (system)
   Genes: LCRIS_00264 or Lcrispatus_WP_101891217.1
   Rhea 15484; KEGG R00945
   Note: Included by getKEGGModelForOrganism (without HMMs)

16. 5 10 methylenetetrahydromethanopterin glycine hydroxymethyltransferase, EC 2.1.2.1
   L_Serine + 5 6 7 8 Tetrahydromethanopterin <-> H2O + Glycine + 5 10 Methylenetetrahydromethanopterin  (system)
   Genes: LCRIS_00264 or Lcrispatus_WP_101891217.1
   KEGG R09099
   Note: Included by getKEGGModelForOrganism (without HMMs)

17. D Glycerate NAD 2 oxidoreductase, EC 1.1.1.26, 1.1.1.29, 1.1.1.81
   NAD + D_Glycerate <-> NADH + H + Hydroxypyruvate  (system)
   Genes: Lcrispatus_WP_158181863.1
   Rhea 17908; KEGG R01388
   Note: Included by getKEGGModelForOrganism (using HMMs)

Subsystem: Methane metabolism